Cardiolipin Biosynthesis CL(22:5(7Z,10Z,13Z,16Z,19Z)/16:1(9Z)/18:0/18:0) (SMP0317019)

Organism: Mus musculus
Category: Metabolite Pathway / Metabolic

Description:
Cardiolipin (CL) is an important component of the inner mitochondrial membrane where it constitutes about 20% of the total lipid composition. It is essential for the optimal function of numerous enzymes that are involved in mitochondrial energy metabolism (Wikipedia). Cardiolipin biosynthesis occurs mainly in the mitochondria, but there also exists an alternative synthesis route for CDP-diacylglycerol that takes place in the endoplasmic reticulum. This second route may supplement this pathway. All membrane-localized enzymes are coloured dark green in the image. First, dihydroxyacetone phosphate (or glycerone phosphate) from glycolysis is used by the cytosolic enzyme glycerol-3-phosphate dehydrogenase [NAD(+)] to synthesize sn-glycerol 3-phosphate. Second, the mitochondrial outer membrane enzyme glycerol-3-phosphate acyltransferase esterifies an acyl-group to the sn-1 position of sn-glycerol 3-phosphate to form 1-acyl-sn-glycerol 3-phosphate (lysophosphatidic acid or LPA). Third, the enzyme 1-acyl-sn-glycerol-3-phosphate acyltransferase converts LPA into phosphatidic acid (PA or 1,2-diacyl-sn-glycerol 3-phosphate) by esterifying an acyl-group to the sn-2 position of the glycerol backbone. PA is then transferred to the inner mitochondrial membrane to continue cardiolipin synthesis. Fourth, magnesium-dependent phosphatidate cytidylyltransferase catalyzes the conversion of PA into CDP-diacylglycerol. Fifth, CDP-diacylglycerol--glycerol-3-phosphate 3-phosphatidyltransferase synthesizes phosphatidylglycerophosphate (PGP). Sixth, phosphatidylglycerophosphatase and protein-tyrosine phosphatase dephosphorylates PGP to form phosphatidylglycerol (PG). Last, cardiolipin synthase catalyzes the synthesis of cardiolipin by transferring a phosphatidyl group from a second CDP-diacylglycerol to PG. It requires a divalent metal cation cofactor.

References:
PMID 3027100, PMID 3755721, PMID 3015943, PMID 1721057, PMID 16682971, PMID 16141072